Glycolysis/gluconeogenesis in Staphylococcus aureus subsp aureus IS 111
Subsystem of AGORA2 Staphylococcus aureus subsp aureus IS 111, a genome-scale metabolic model of Staphylococcus aureus subsp aureus IS 111, version 2.01. It holds 33 reactions and 33 genes.

reaction | equation | compartment | EC | gene rule | PMID
6-phospho-beta-glucosidase | Water + Salicin 6-phosphate -> 2-(Hydroxymethyl)phenol + D-Glucose 6-phosphate | cytosol | 3.2.1.86 | IS111_RS06140 | -
alpha-D-Glucose 6-phosphate ketol-isomerase | D-Glucose 6-phosphate <-> beta-D-glucose 6-phosphate | cytosol | 5.3.1.9 | IS111_RS12435 | -
beta-D-Glucose 6-phosphate ketol-isomerase | beta-D-glucose 6-phosphate <-> D-Fructose 6-phosphate | cytosol | 5.3.1.9 | IS111_RS12435 | -
Phosphofructokinase | ATP + D-Fructose 6-phosphate -> ADP + D-Fructose 1,6-bisphosphate + proton | cytosol | 2.7.1.11 | 904782.3.526_22.peg | -
Fructose-Bisphosphate Aldolase | D-Fructose 1,6-bisphosphate <-> Dihydroxyacetone phosphate + Glyceraldehyde 3-phosphate | cytosol | 4.1.2.13 | 904782.3.2289_5.peg or 904782.3.2449_4.peg | -
Triose-Phosphate Isomerase | Dihydroxyacetone phosphate <-> Glyceraldehyde 3-phosphate | cytosol | 5.3.1.1 | 904782.3.242_45.peg | -
Glyceraldehyde-3-Phosphate Dehydrogenase | Glyceraldehyde 3-phosphate + Nicotinamide adenine dinucleotide + hydrogenphosphate <-> 3-Phospho-D-glyceroyl phosphate + proton + Nicotinamide adenine dinucleotide - reduced | cytosol | 1.2.1.12, 1.2.1.59 | - | -
Acylphosphatase | 3-Phospho-D-glyceroyl phosphate + Water -> 3-Phospho-D-glycerate + proton + hydrogenphosphate | cytosol | 3.6.1.7 | IS111_RS05285 | -
Phosphoglycerate Kinase | 3-Phospho-D-glycerate + ATP <-> 3-Phospho-D-glyceroyl phosphate + ADP | cytosol | 2.7.2.3 | 904782.3.243_30.peg | -
D-Glyceraldehyde-3-phosphate:NADP+ oxidoreductase(phosphorylating) | Glyceraldehyde 3-phosphate + Nicotinamide adenine dinucleotide phosphate + hydrogenphosphate <-> 3-Phospho-D-glyceroyl phosphate + proton + Nicotinamide adenine dinucleotide phosphate - reduced | cytosol | 1.2.1.13, 1.2.1.59 | 904782.3.2051_12.peg | -
Phosphoglycerate Mutase | D-Glycerate 2-phosphate <-> 3-Phospho-D-glycerate | cytosol | 5.4.2.1, 5.4.2.11, 5.4.2.12 | 904782.3.241_34.peg or 904782.3.530_33.peg | -
Fructose-Bisphosphatase | D-Fructose 1,6-bisphosphate + Water -> D-Fructose 6-phosphate + hydrogenphosphate | cytosol | 3.1.3.11 | 904782.3.957_9.peg | -
Glucose-6-Phosphate Isomerase | D-Glucose 6-phosphate <-> D-Fructose 6-phosphate | cytosol | 5.3.1.9 | 904782.3.1596_27.peg | -
Phosphoglucomutase | D-Glucose 1-phosphate <-> D-Glucose 6-phosphate | cytosol | 5.4.2.2, 5.4.2.5, 5.4.2.8 | - | -
Salicin 6 phosphate glucohydrolase | Water + Salicin 6-phosphate -> 2-(Hydroxymethyl)phenol + beta-D-glucose 6-phosphate | cytosol | 3.2.1.86 | IS111_RS06140 | -
Arbutin 6-phosphate glucohydrolase | Arbutin 6-phosphate + Water -> D-Glucose 6-phosphate + Hydroquinone | cytosol | 3.2.1.86 | IS111_RS06140 | -
Arbutin 6-phosphate glucohydrolase | Arbutin 6-phosphate + Water -> beta-D-glucose 6-phosphate + Hydroquinone | cytosol | 3.2.1.86 | IS111_RS06140 | -
alcohol dehydrogenase (ethanol) | Ethanol + Nicotinamide adenine dinucleotide <-> Acetaldehyde + proton + Nicotinamide adenine dinucleotide - reduced | cytosol | 1.1.1.1, 1.1.1.71 | IS111_RS18735 or IS111_RS07375 or IS111_RS04845 | -
Aldehyde Dehydrogenase (Acetaldehyde, NAD) | Acetaldehyde + Water + Nicotinamide adenine dinucleotide -> Acetate + 2 proton + Nicotinamide adenine dinucleotide - reduced | cytosol | 1.2.1.3, 1.2.1.5 | IS111_RS14860 or IS111_RS16230 | -
Acetyl Coenzyme A Synthetase | Acetate + ATP + Coenzyme A -> Acetyl-CoA + AMP + Diphosphate | cytosol | 6.2.1.1 | IS111_RS13155 | -
pyruvate dehydrogenase (dihydrolipoamide) reversible | S-Acetyldihydrolipoamide + Coenzyme A <-> Acetyl-CoA + dihydrolipoamide | cytosol | 2.3.1.12 | IS111_RS16840 | -
pyruvate dehydrogenase (dihydrolipoamide dehydrogenase) | dihydrolipoamide + Nicotinamide adenine dinucleotide -> proton + lipoamide + Nicotinamide adenine dinucleotide - reduced | cytosol | 1.8.1.4 | IS111_RS10110 or IS111_RS16845 or IS111_RS04985 | -
Thiamin diphosphate carboxylase | Acetaldehyde + Thiamine diphosphate <-> Hydroxy ethyl Thiamin diphosphate | cytosol | - | IS111_RS17500 | -
aldehyde dehydrogenase D glyceraldehyde NAD | D-Glyceraldehyde + Water + Nicotinamide adenine dinucleotide -> D-glycerate + 2 proton + Nicotinamide adenine dinucleotide - reduced | cytosol | - | IS111_RS16230 or IS111_RS14860 | -
6-phospho-beta-glucosidase | 6-Phospho-beta-D-glucosyl-(1,4)-D-glucose + Water -> D-Glucose 6-phosphate + D-glucose | cytosol | 3.2.1.86 | IS111_RS06140 | -
aldose 1-epimerase (glucose), reversible | beta D-glucose <-> D-glucose | cytosol | 5.1.3.3 | IS111_RS08750 | -
Hexokinase (D-Glucose:ATP) | ATP + D-glucose -> ADP + D-Glucose 6-phosphate + proton | cytosol | 2.7.1.1, 2.7.1.2 | IS111_RS07110 | -
Enolase | D-Glycerate 2-phosphate <-> Water + Phosphoenolpyruvate | cytosol | 4.2.1.11 | 904782.3.240_3.peg | -
Pyruvate Kinase | ADP + proton + Phosphoenolpyruvate -> ATP + Pyruvate | cytosol | 2.7.1.40 | 904782.3.527_36.peg | -
L-Lactate Dehydrogenase | L-lactate + Nicotinamide adenine dinucleotide <-> proton + Nicotinamide adenine dinucleotide - reduced + Pyruvate | cytosol | 1.1.1.27 | IS111_RS17140 or IS111_RS17695 | -
fructose-1-phosphate kinase | ATP + D-Fructose 1-phosphate -> ADP + D-Fructose 1,6-bisphosphate + proton | cytosol | 2.7.1.56 | IS111_RS07055 and IS111_RS15310 | -
ATPD-glucose 6-phosphotransferase | ATP + beta D-glucose -> ADP + beta-D-glucose 6-phosphate + proton | cytosol | 2.7.1.1 | IS111_RS07110 | -
Phosphofructokinase | ATP + D-Tagatose 6-phosphate -> ADP + proton + D-Tagatose 1,6-biphosphate | cytosol | 2.7.1.11 | (IS111_RS07055 and IS111_RS15310) or IS111_RS06650 | -

Genes: IS111_RS06140, IS111_RS13155, IS111_RS05285, IS111_RS18735, IS111_RS07375, IS111_RS04845, IS111_RS14860, IS111_RS16230, 904782.3.240_3.peg, 904782.3.2289_5.peg, 904782.3.2449_4.peg, 904782.3.957_9.peg, IS111_RS07055, IS111_RS15310, IS111_RS12435, IS111_RS08750, 904782.3.2051_12.peg, IS111_RS07110, IS111_RS17140, IS111_RS17695, IS111_RS16840, IS111_RS10110, IS111_RS16845, IS111_RS04985, 904782.3.526_22.peg, IS111_RS06650, 904782.3.1596_27.peg, 904782.3.243_30.peg, 904782.3.241_34.peg, 904782.3.530_33.peg, 904782.3.527_36.peg, IS111_RS17500, 904782.3.242_45.peg